Pathway: Metabolic pathways - Methylocystis sp. MJC1 (part 1 of 7)
KEGG pathway memc01100
Organism: Methylocystis sp. MJC1 (Prokaryotes > Bacteria > Alphaproteobacteria > Methylocystis)
The steps and any description are KEGG's general ones. This genome's genes are matched to them by orthology.
Only part of this genome's gene assignments is listed here.
Class: Pathway map

## Fatty acid biosynthesis, elongation (module M00083, complete in this genome)
1. Acetyl-[acyl-carrier protein] + Malonyl-[acyl-carrier protein] <=> Acetoacetyl-[acp]. Acetyl-[acyl-carrier protein] + Malonyl-[acyl-carrier protein] <=> Acetoacetyl-[acp] + CO2 + Acyl-carrier protein (R04355, EC 2.3.1.179, 2.3.1.41). Catalysed by 3-oxoacyl-[acyl-carrier-protein] synthase I: fabB (OGR47_00675); 3-oxoacyl-[acyl-carrier-protein] synthase II: fabF (OGR47_18775).
2. Acetoacetyl-[acp] <=> (3R)-3-Hydroxybutanoyl-[acyl-carrier protein]. (3R)-3-Hydroxybutanoyl-[acyl-carrier protein] + NADP+ <=> Acetoacetyl-[acp] + NADPH + H+ (R04533, EC 1.1.1.100). Catalysed by 3-oxoacyl-[acyl-carrier protein] reductase: OGR47_06490, fabG (OGR47_18785).
3. (3R)-3-Hydroxybutanoyl-[acyl-carrier protein] <=> But-2-enoyl-[acyl-carrier protein]. (3R)-3-Hydroxybutanoyl-[acyl-carrier protein] <=> But-2-enoyl-[acyl-carrier protein] + H2O (R04428, EC 4.2.1.59). Catalysed by 3-hydroxyacyl-[acyl-carrier protein] dehydratase / trans-2-decenoyl-[acyl-carrier protein] isomerase: fabA (OGR47_00670); 3-hydroxyacyl-[acyl-carrier-protein] dehydratase: fabZ (OGR47_12715).
4. But-2-enoyl-[acyl-carrier protein] <=> Butyryl-[acp]. Butyryl-[acp] + NAD+ <=> But-2-enoyl-[acyl-carrier protein] + NADH + H+ (R04429, EC 1.3.1.9). Catalysed by enoyl-[acyl-carrier protein] reductase I: fabI (OGR47_00685), fabI (OGR47_01140). Alternatively: Butyryl-[acp] + NADP+ <=> But-2-enoyl-[acyl-carrier protein] + NADPH + H+ (R04430, EC 1.3.1.10). Catalysed by enoyl-[acyl-carrier protein] reductase I: fabI.
5. Butyryl-[acp] + Malonyl-[acyl-carrier protein] <=> 3-Oxohexanoyl-[acp]. Butyryl-[acp] + Malonyl-[acyl-carrier protein] <=> 3-Oxohexanoyl-[acp] + CO2 + Acyl-carrier protein (R04952, EC 2.3.1.179, 2.3.1.41). Catalysed by 3-oxoacyl-[acyl-carrier-protein] synthase I: fabB; 3-oxoacyl-[acyl-carrier-protein] synthase II: fabF.
6. 3-Oxohexanoyl-[acp] <=> (3R)-3-Hydroxyhexanoyl-[acyl-carrier protein]. (3R)-3-Hydroxyhexanoyl-[acyl-carrier protein] + NADP+ <=> 3-Oxohexanoyl-[acp] + NADPH + H+ (R04953, EC 1.1.1.100). Catalysed by 3-oxoacyl-[acyl-carrier protein] reductase: OGR47_06490, fabG.
7. (3R)-3-Hydroxyhexanoyl-[acyl-carrier protein] <=> trans-Hex-2-enoyl-[acp]. (3R)-3-Hydroxyhexanoyl-[acyl-carrier protein] <=> trans-Hex-2-enoyl-[acp] + H2O (R04954, EC 4.2.1.59). Catalysed by 3-hydroxyacyl-[acyl-carrier protein] dehydratase / trans-2-decenoyl-[acyl-carrier protein] isomerase: fabA; 3-hydroxyacyl-[acyl-carrier-protein] dehydratase: fabZ.
8. trans-Hex-2-enoyl-[acp] <=> Hexanoyl-[acp]. Hexanoyl-[acp] + NAD+ <=> trans-Hex-2-enoyl-[acp] + NADH + H+ (R04955, EC 1.3.1.9). Catalysed by enoyl-[acyl-carrier protein] reductase I: fabI. Alternatively: Hexanoyl-[acp] + NADP+ <=> trans-Hex-2-enoyl-[acp] + NADPH + H+ (R04956, EC 1.3.1.10). Catalysed by enoyl-[acyl-carrier protein] reductase I: fabI.
9. Hexanoyl-[acp] + Malonyl-[acyl-carrier protein] <=> 3-Oxooctanoyl-[acp]. Hexanoyl-[acp] + Malonyl-[acyl-carrier protein] <=> 3-Oxooctanoyl-[acp] + CO2 + Acyl-carrier protein (R04957, EC 2.3.1.179, 2.3.1.41). Catalysed by 3-oxoacyl-[acyl-carrier-protein] synthase I: fabB; 3-oxoacyl-[acyl-carrier-protein] synthase II: fabF.
10. 3-Oxooctanoyl-[acp] <=> (3R)-3-Hydroxyoctanoyl-[acyl-carrier protein]. (3R)-3-Hydroxyoctanoyl-[acyl-carrier protein] + NADP+ <=> 3-Oxooctanoyl-[acp] + NADPH + H+ (R04536, EC 1.1.1.100). Catalysed by 3-oxoacyl-[acyl-carrier protein] reductase: OGR47_06490, fabG.
11. (3R)-3-Hydroxyoctanoyl-[acyl-carrier protein] <=> trans-Oct-2-enoyl-[acp]. (3R)-3-Hydroxyoctanoyl-[acyl-carrier protein] <=> trans-Oct-2-enoyl-[acp] + H2O (R04537, EC 4.2.1.59). Catalysed by 3-hydroxyacyl-[acyl-carrier protein] dehydratase / trans-2-decenoyl-[acyl-carrier protein] isomerase: fabA; 3-hydroxyacyl-[acyl-carrier-protein] dehydratase: fabZ.
12. trans-Oct-2-enoyl-[acp] <=> Octanoyl-[acp]. Octanoyl-[acp] + NAD+ <=> trans-Oct-2-enoyl-[acp] + NADH + H+ (R04958, EC 1.3.1.9). Catalysed by enoyl-[acyl-carrier protein] reductase I: fabI. Alternatively: Octanoyl-[acp] + NADP+ <=> trans-Oct-2-enoyl-[acp] + NADPH + H+ (R04959, EC 1.3.1.10). Catalysed by enoyl-[acyl-carrier protein] reductase I: fabI.
13. Octanoyl-[acp] + Malonyl-[acyl-carrier protein] <=> 3-Oxodecanoyl-[acp]. Octanoyl-[acp] + Malonyl-[acyl-carrier protein] <=> 3-Oxodecanoyl-[acp] + CO2 + Acyl-carrier protein (R04960, EC 2.3.1.179, 2.3.1.41). Catalysed by 3-oxoacyl-[acyl-carrier-protein] synthase I: fabB; 3-oxoacyl-[acyl-carrier-protein] synthase II: fabF.
14. 3-Oxodecanoyl-[acp] <=> (3R)-3-Hydroxydecanoyl-[acyl-carrier protein]. (3R)-3-Hydroxydecanoyl-[acyl-carrier protein] + NADP+ <=> 3-Oxodecanoyl-[acp] + NADPH (R04534, EC 1.1.1.100). Catalysed by 3-oxoacyl-[acyl-carrier protein] reductase: OGR47_06490, fabG.
15. (3R)-3-Hydroxydecanoyl-[acyl-carrier protein] <=> trans-Dec-2-enoyl-[acp]. (3R)-3-Hydroxydecanoyl-[acyl-carrier protein] <=> trans-Dec-2-enoyl-[acp] + H2O (R04535, EC 4.2.1.59). Catalysed by 3-hydroxyacyl-[acyl-carrier protein] dehydratase / trans-2-decenoyl-[acyl-carrier protein] isomerase: fabA; 3-hydroxyacyl-[acyl-carrier-protein] dehydratase: fabZ.
16. trans-Dec-2-enoyl-[acp] <=> Decanoyl-[acp]. Decanoyl-[acp] + NAD+ <=> trans-Dec-2-enoyl-[acp] + NADH + H+ (R04961, EC 1.3.1.9). Catalysed by enoyl-[acyl-carrier protein] reductase I: fabI. Alternatively: Decanoyl-[acp] + NADP+ <=> trans-Dec-2-enoyl-[acp] + NADPH + H+ (R04962, EC 1.3.1.10). Catalysed by enoyl-[acyl-carrier protein] reductase I: fabI.
17. Decanoyl-[acp] + Malonyl-[acyl-carrier protein] <=> 3-Oxododecanoyl-[acp]. Decanoyl-[acp] + Malonyl-[acyl-carrier protein] <=> 3-Oxododecanoyl-[acp] + CO2 + Acyl-carrier protein (R04963, EC 2.3.1.179, 2.3.1.41). Catalysed by 3-oxoacyl-[acyl-carrier-protein] synthase I: fabB; 3-oxoacyl-[acyl-carrier-protein] synthase II: fabF.
18. 3-Oxododecanoyl-[acp] <=> (3R)-3-Hydroxydodecanoyl-[acyl-carrier protein]. (3R)-3-Hydroxydodecanoyl-[acyl-carrier protein] + NADP+ <=> 3-Oxododecanoyl-[acp] + NADPH + H+ (R04964, EC 1.1.1.100). Catalysed by 3-oxoacyl-[acyl-carrier protein] reductase: OGR47_06490, fabG.
19. (3R)-3-Hydroxydodecanoyl-[acyl-carrier protein] <=> trans-Dodec-2-enoyl-[acp]. (3R)-3-Hydroxydodecanoyl-[acyl-carrier protein] <=> trans-Dodec-2-enoyl-[acp] + H2O (R04965, EC 4.2.1.59). Catalysed by 3-hydroxyacyl-[acyl-carrier protein] dehydratase / trans-2-decenoyl-[acyl-carrier protein] isomerase: fabA; 3-hydroxyacyl-[acyl-carrier-protein] dehydratase: fabZ.
20. trans-Dodec-2-enoyl-[acp] <=> Dodecanoyl-[acyl-carrier protein]. Dodecanoyl-[acyl-carrier protein] + NAD+ <=> trans-Dodec-2-enoyl-[acp] + NADH + H+ (R04724, EC 1.3.1.9). Catalysed by enoyl-[acyl-carrier protein] reductase I: fabI. Alternatively: Dodecanoyl-[acyl-carrier protein] + NADP+ <=> trans-Dodec-2-enoyl-[acp] + NADPH + H+ (R04725, EC 1.3.1.10). Catalysed by enoyl-[acyl-carrier protein] reductase I: fabI.
21. Dodecanoyl-[acyl-carrier protein] + Malonyl-[acyl-carrier protein] <=> 3-Oxotetradecanoyl-[acp]. Dodecanoyl-[acyl-carrier protein] + Malonyl-[acyl-carrier protein] <=> 3-Oxotetradecanoyl-[acp] + CO2 + Acyl-carrier protein (R04726, EC 2.3.1.179, 2.3.1.41). Catalysed by 3-oxoacyl-[acyl-carrier-protein] synthase I: fabB; 3-oxoacyl-[acyl-carrier-protein] synthase II: fabF.
22. 3-Oxotetradecanoyl-[acp] <=> (3R)-3-Hydroxytetradecanoyl-[acyl-carrier protein]. (3R)-3-Hydroxytetradecanoyl-[acyl-carrier protein] + NADP+ <=> 3-Oxotetradecanoyl-[acp] + NADPH + H+ (R04566, EC 1.1.1.100). Catalysed by 3-oxoacyl-[acyl-carrier protein] reductase: OGR47_06490, fabG.
23. (3R)-3-Hydroxytetradecanoyl-[acyl-carrier protein] <=> trans-Tetradec-2-enoyl-[acp]. (3R)-3-Hydroxytetradecanoyl-[acyl-carrier protein] <=> trans-Tetradec-2-enoyl-[acp] + H2O (R04568, EC 4.2.1.59). Catalysed by 3-hydroxyacyl-[acyl-carrier protein] dehydratase / trans-2-decenoyl-[acyl-carrier protein] isomerase: fabA; 3-hydroxyacyl-[acyl-carrier-protein] dehydratase: fabZ.
24. trans-Tetradec-2-enoyl-[acp] <=> Tetradecanoyl-[acp]. Tetradecanoyl-[acp] + NAD+ <=> trans-Tetradec-2-enoyl-[acp] + NADH + H+ (R04966, EC 1.3.1.9). Catalysed by enoyl-[acyl-carrier protein] reductase I: fabI. Alternatively: Tetradecanoyl-[acp] + NADP+ <=> trans-Tetradec-2-enoyl-[acp] + NADPH + H+ (R04967, EC 1.3.1.10). Catalysed by enoyl-[acyl-carrier protein] reductase I: fabI.
25. Tetradecanoyl-[acp] + Malonyl-[acyl-carrier protein] <=> 3-Oxohexadecanoyl-[acp]. Tetradecanoyl-[acp] + Malonyl-[acyl-carrier protein] <=> 3-Oxohexadecanoyl-[acp] + CO2 + Acyl-carrier protein (R04968, EC 2.3.1.179, 2.3.1.41). Catalysed by 3-oxoacyl-[acyl-carrier-protein] synthase I: fabB; 3-oxoacyl-[acyl-carrier-protein] synthase II: fabF.
26. 3-Oxohexadecanoyl-[acp] <=> (3R)-3-Hydroxypalmitoyl-[acyl-carrier protein]. (3R)-3-Hydroxypalmitoyl-[acyl-carrier protein] + NADP+ <=> 3-Oxohexadecanoyl-[acp] + NADPH + H+ (R04543, EC 1.1.1.100). Catalysed by 3-oxoacyl-[acyl-carrier protein] reductase: OGR47_06490, fabG.
27. (3R)-3-Hydroxypalmitoyl-[acyl-carrier protein] <=> trans-Hexadec-2-enoyl-[acp]. (3R)-3-Hydroxypalmitoyl-[acyl-carrier protein] <=> trans-Hexadec-2-enoyl-[acp] + H2O (R04544, EC 4.2.1.59). Catalysed by 3-hydroxyacyl-[acyl-carrier protein] dehydratase / trans-2-decenoyl-[acyl-carrier protein] isomerase: fabA; 3-hydroxyacyl-[acyl-carrier-protein] dehydratase: fabZ.
28. trans-Hexadec-2-enoyl-[acp] <=> Hexadecanoyl-[acp]. Hexadecanoyl-[acp] + NAD+ <=> trans-Hexadec-2-enoyl-[acp] + NADH + H+ (R04969, EC 1.3.1.9). Catalysed by enoyl-[acyl-carrier protein] reductase I: fabI. Alternatively: Hexadecanoyl-[acp] + NADP+ <=> trans-Hexadec-2-enoyl-[acp] + NADPH + H+ (R04970, EC 1.3.1.10). Catalysed by enoyl-[acyl-carrier protein] reductase I: fabI.

## Valine/isoleucine biosynthesis, pyruvate => valine / 2-oxobutanoate => isoleucine (module M00019, complete in this genome)
1. Pyruvate <=> (S)-2-Acetolactate. (S)-2-Acetolactate + CO2 <=> 2 Pyruvate (R00226, EC 2.2.1.6). Catalysed by acetolactate synthase I/II/III large subunit: OGR47_06470, OGR47_18150; acetolactate synthase I/III small subunit: ilvN (OGR47_18145).
2. (S)-2-Acetolactate <=> 3-Hydroxy-3-methyl-2-oxobutanoic acid (R05071, EC 1.1.1.86). Catalysed by ketol-acid reductoisomerase: ilvC (OGR47_18135).
3. 3-Hydroxy-3-methyl-2-oxobutanoic acid => (R)-2,3-Dihydroxy-3-methylbutanoate. (R)-2,3-Dihydroxy-3-methylbutanoate + NADP+ <=> 3-Hydroxy-3-methyl-2-oxobutanoic acid + NADPH + H+ (R04440, EC 1.1.1.86). Catalysed by ketol-acid reductoisomerase: ilvC.
* Alternative to steps 2-3: (S)-2-Acetolactate => (R)-2,3-Dihydroxy-3-methylbutanoate. (R)-2,3-Dihydroxy-3-methylbutanoate + NADP+ <=> (S)-2-Acetolactate + NADPH + H+ (R04439, EC 1.1.1.86). Catalysed by ketol-acid reductoisomerase: ilvC.
4. (R)-2,3-Dihydroxy-3-methylbutanoate <=> 3-Methyl-2-oxobutanoic acid. (R)-2,3-Dihydroxy-3-methylbutanoate <=> 3-Methyl-2-oxobutanoic acid + H2O (R04441, EC 4.2.1.9). Catalysed by dihydroxy-acid dehydratase: ilvD (OGR47_09240).
5. 3-Methyl-2-oxobutanoic acid <=> L-Valine. L-Valine + 2-Oxoglutarate <=> 3-Methyl-2-oxobutanoic acid + L-Glutamate (R01214, EC 2.6.1.42). Catalysed by branched-chain amino acid aminotransferase: OGR47_06465, OGR47_09920.
6. New starting compound: 2-Oxobutanoate <=> (S)-2-Aceto-2-hydroxybutanoate. Pyruvate + 2-Oxobutanoate <=> (S)-2-Aceto-2-hydroxybutanoate + CO2 (R08648, EC 2.2.1.6). Catalysed by acetolactate synthase I/II/III large subunit: OGR47_06470, OGR47_18150; acetolactate synthase I/III small subunit: ilvN.
7. (S)-2-Aceto-2-hydroxybutanoate <=> (R)-3-Hydroxy-3-methyl-2-oxopentanoate (R05069, EC 1.1.1.86). Catalysed by ketol-acid reductoisomerase: ilvC.
8. (R)-3-Hydroxy-3-methyl-2-oxopentanoate => (R)-2,3-Dihydroxy-3-methylpentanoate. (R)-2,3-Dihydroxy-3-methylpentanoate + NADP+ <=> (R)-3-Hydroxy-3-methyl-2-oxopentanoate + NADPH + H+ (R05068, EC 1.1.1.86). Catalysed by ketol-acid reductoisomerase: ilvC.
9. (R)-2,3-Dihydroxy-3-methylpentanoate <=> (S)-3-Methyl-2-oxopentanoic acid. (R)-2,3-Dihydroxy-3-methylpentanoate <=> (S)-3-Methyl-2-oxopentanoic acid + H2O (R05070, EC 4.2.1.9). Catalysed by dihydroxy-acid dehydratase: ilvD.
10. (S)-3-Methyl-2-oxopentanoic acid <=> L-Isoleucine. L-Isoleucine + 2-Oxoglutarate <=> (S)-3-Methyl-2-oxopentanoic acid + L-Glutamate (R02199, EC 2.6.1.42). Catalysed by branched-chain amino acid aminotransferase: OGR47_06465, OGR47_09920.

## De novo purine biosynthesis, PRPP + glutamine => IMP (module M00048, complete in this genome)
1. 5-Phospho-alpha-D-ribose 1-diphosphate + L-Glutamine <=> 5-Phosphoribosylamine. 5-Phosphoribosylamine + Diphosphate + L-Glutamate <=> L-Glutamine + 5-Phospho-alpha-D-ribose 1-diphosphate + H2O (R01072, EC 2.4.2.14). Catalysed by amidophosphoribosyltransferase: purF (OGR47_07770).
2. 5-Phosphoribosylamine <=> 5'-Phosphoribosylglycinamide. ATP + 5-Phosphoribosylamine + Glycine <=> ADP + Orthophosphate + 5'-Phosphoribosylglycinamide (R04144, EC 6.3.4.13). Catalysed by phosphoribosylamine---glycine ligase: purD (OGR47_03035).
3. 5'-Phosphoribosylglycinamide <=> 5'-Phosphoribosyl-N-formylglycinamide. 10-Formyltetrahydrofolate + 5'-Phosphoribosylglycinamide <=> Tetrahydrofolate + 5'-Phosphoribosyl-N-formylglycinamide (R04325, EC 2.1.2.2). Catalysed by phosphoribosylglycinamide formyltransferase 1: purN (OGR47_08200).
4. 5'-Phosphoribosyl-N-formylglycinamide <=> 2-(Formamido)-N1-(5'-phosphoribosyl)acetamidine. ATP + 5'-Phosphoribosyl-N-formylglycinamide + L-Glutamine + H2O <=> ADP + Orthophosphate + 2-(Formamido)-N1-(5'-phosphoribosyl)acetamidine + L-Glutamate (R04463, EC 6.3.5.3). Catalysed by phosphoribosylformylglycinamidine synthase subunit PurS: purS (OGR47_06080); phosphoribosylformylglycinamidine synthase subunit PurQ / glutaminase: purQ (OGR47_06075); phosphoribosylformylglycinamidine synthase subunit PurL: purL (OGR47_18730).
5. 2-(Formamido)-N1-(5'-phosphoribosyl)acetamidine <=> Aminoimidazole ribotide. ATP + 2-(Formamido)-N1-(5'-phosphoribosyl)acetamidine <=> ADP + Orthophosphate + Aminoimidazole ribotide (R04208, EC 6.3.3.1). Catalysed by phosphoribosylformylglycinamidine cyclo-ligase: purM (OGR47_08205).
6. Aminoimidazole ribotide <=> 5-Carboxyamino-1-(5-phospho-D-ribosyl)imidazole. ATP + Aminoimidazole ribotide + HCO3- <=> ADP + Orthophosphate + 5-Carboxyamino-1-(5-phospho-D-ribosyl)imidazole (R07404, EC 6.3.4.18). Catalysed by 5-(carboxyamino)imidazole ribonucleotide synthase: OGR47_10595.
7. 5-Carboxyamino-1-(5-phospho-D-ribosyl)imidazole <=> 1-(5-Phospho-D-ribosyl)-5-amino-4-imidazolecarboxylate (R07405, EC 5.4.99.18). Catalysed by 5-(carboxyamino)imidazole ribonucleotide mutase: purE (OGR47_10590).
8. 1-(5-Phospho-D-ribosyl)-5-amino-4-imidazolecarboxylate <=> 1-(5'-Phosphoribosyl)-5-amino-4-(N-succinocarboxamide)-imidazole. ATP + 1-(5-Phospho-D-ribosyl)-5-amino-4-imidazolecarboxylate + L-Aspartate <=> ADP + Orthophosphate + 1-(5'-Phosphoribosyl)-5-amino-4-(N-succinocarboxamide)-imidazole (R04591, EC 6.3.2.6). Catalysed by phosphoribosylaminoimidazole-succinocarboxamide synthase: OGR47_06090.
9. 1-(5'-Phosphoribosyl)-5-amino-4-(N-succinocarboxamide)-imidazole <=> 1-(5'-Phosphoribosyl)-5-amino-4-imidazolecarboxamide. 1-(5'-Phosphoribosyl)-5-amino-4-(N-succinocarboxamide)-imidazole <=> Fumarate + 1-(5'-Phosphoribosyl)-5-amino-4-imidazolecarboxamide (R04559, EC 4.3.2.2). Catalysed by adenylosuccinate lyase: purB (OGR47_17265).
10. 1-(5'-Phosphoribosyl)-5-amino-4-imidazolecarboxamide <=> 1-(5'-Phosphoribosyl)-5-formamido-4-imidazolecarboxamide. 10-Formyltetrahydrofolate + 1-(5'-Phosphoribosyl)-5-amino-4-imidazolecarboxamide <=> Tetrahydrofolate + 1-(5'-Phosphoribosyl)-5-formamido-4-imidazolecarboxamide (R04560, EC 2.1.2.3). Catalysed by phosphoribosylaminoimidazolecarboxamide formyltransferase / IMP cyclohydrolase: purH (OGR47_17190).
11. 1-(5'-Phosphoribosyl)-5-formamido-4-imidazolecarboxamide <=> IMP. IMP + H2O <=> 1-(5'-Phosphoribosyl)-5-formamido-4-imidazolecarboxamide (R01127, EC 3.5.4.10). Catalysed by phosphoribosylaminoimidazolecarboxamide formyltransferase / IMP cyclohydrolase: purH.

## Histidine biosynthesis, PRPP => histidine (module M00026, complete in this genome)
1. 5-Phospho-alpha-D-ribose 1-diphosphate <=> 1-(5-Phospho-D-ribosyl)-ATP. 1-(5-Phospho-D-ribosyl)-ATP + Diphosphate <=> ATP + 5-Phospho-alpha-D-ribose 1-diphosphate (R01071, EC 2.4.2.17). Catalysed by ATP phosphoribosyltransferase: hisG (OGR47_03330).
2. 1-(5-Phospho-D-ribosyl)-ATP <=> Phosphoribosyl-AMP. 1-(5-Phospho-D-ribosyl)-ATP + H2O <=> Phosphoribosyl-AMP + Diphosphate (R04035, EC 3.6.1.31). Catalysed by phosphoribosyl-ATP pyrophosphohydrolase: OGR47_13785.
3. Phosphoribosyl-AMP <=> 5-(5-Phospho-D-ribosylaminoformimino)-1-(5-phosphoribosyl)-imidazole-4-carboxamide. Phosphoribosyl-AMP + H2O <=> 5-(5-Phospho-D-ribosylaminoformimino)-1-(5-phosphoribosyl)-imidazole-4-carboxamide (R04037, EC 3.5.4.19). Catalysed by phosphoribosyl-AMP cyclohydrolase: hisI (OGR47_09085).
4. 5-(5-Phospho-D-ribosylaminoformimino)-1-(5-phosphoribosyl)-imidazole-4-carboxamide <=> N-(5'-Phospho-D-1'-ribulosylformimino)-5-amino-1-(5''-phospho-D-ribosyl)-4-imidazolecarboxamide (R04640, EC 5.3.1.16). Catalysed by phosphoribosylformimino-5-aminoimidazole carboxamide ribotide isomerase: OGR47_00875, hisA (OGR47_13800).
5. N-(5'-Phospho-D-1'-ribulosylformimino)-5-amino-1-(5''-phospho-D-ribosyl)-4-imidazolecarboxamide <=> D-erythro-1-(Imidazol-4-yl)glycerol 3-phosphate. N-(5'-Phospho-D-1'-ribulosylformimino)-5-amino-1-(5''-phospho-D-ribosyl)-4-imidazolecarboxamide + L-Glutamine <=> D-erythro-1-(Imidazol-4-yl)glycerol 3-phosphate + 1-(5'-Phosphoribosyl)-5-amino-4-imidazolecarboxamide + L-Glutamate (R04558, EC 4.3.2.10). Catalysed by imidazole glycerol-phosphate synthase subunit HisF: hisF (OGR47_13790); imidazole glycerol-phosphate synthase subunit HisH: hisH (OGR47_13805).
6. D-erythro-1-(Imidazol-4-yl)glycerol 3-phosphate <=> 3-(Imidazol-4-yl)-2-oxopropyl phosphate. D-erythro-1-(Imidazol-4-yl)glycerol 3-phosphate <=> 3-(Imidazol-4-yl)-2-oxopropyl phosphate + H2O (R03457, EC 4.2.1.19). Catalysed by imidazoleglycerol-phosphate dehydratase: hisB (OGR47_13815).
7. 3-(Imidazol-4-yl)-2-oxopropyl phosphate <=> L-Histidinol phosphate. L-Histidinol phosphate + 2-Oxoglutarate <=> 3-(Imidazol-4-yl)-2-oxopropyl phosphate + L-Glutamate (R03243, EC 2.6.1.9). Catalysed by histidinol-phosphate aminotransferase: hisC (OGR47_14520).
8. L-Histidinol phosphate <=> L-Histidinol. L-Histidinol phosphate + H2O <=> L-Histidinol + Orthophosphate (R03013, EC 3.1.3.15). Catalysed by histidinol-phosphatase: hisN (OGR47_08480).
9. L-Histidinol <=> L-Histidinal. L-Histidinol + NAD+ <=> L-Histidinal + NADH + H+ (R03012, EC 1.1.1.23). Catalysed by histidinol dehydrogenase: hisD (OGR47_06400).
10. L-Histidinal <=> L-Histidine. L-Histidinal + H2O + NAD+ <=> L-Histidine + NADH + H+ (R01163, EC 1.1.1.23). Catalysed by histidinol dehydrogenase: hisD.

## Lysine biosynthesis, succinyl-DAP pathway, aspartate => lysine (module M00016, complete in this genome)
1. L-Aspartate <=> 4-Phospho-L-aspartate. ATP + L-Aspartate <=> ADP + 4-Phospho-L-aspartate (R00480, EC 2.7.2.4). Catalysed by aspartate kinase: OGR47_09145.
2. 4-Phospho-L-aspartate <=> L-Aspartate 4-semialdehyde. L-Aspartate 4-semialdehyde + Orthophosphate + NADP+ <=> 4-Phospho-L-aspartate + NADPH + H+ (R02291, EC 1.2.1.11). Catalysed by aspartate-semialdehyde dehydrogenase: OGR47_08895.
3. L-Aspartate 4-semialdehyde <=> (2S,4S)-4-Hydroxy-2,3,4,5-tetrahydrodipicolinate. L-Aspartate 4-semialdehyde + Pyruvate <=> (2S,4S)-4-Hydroxy-2,3,4,5-tetrahydrodipicolinate + H2O (R10147, EC 4.3.3.7). Catalysed by 4-hydroxy-tetrahydrodipicolinate synthase: dapA (OGR47_13675).
4. (2S,4S)-4-Hydroxy-2,3,4,5-tetrahydrodipicolinate <=> 2,3,4,5-Tetrahydrodipicolinate. 2,3,4,5-Tetrahydrodipicolinate + NAD+ + H2O <=> (2S,4S)-4-Hydroxy-2,3,4,5-tetrahydrodipicolinate + NADH + H+ (R04198, EC 1.17.1.8). Catalysed by 4-hydroxy-tetrahydrodipicolinate reductase: dapB (OGR47_09580). Alternatively: 2,3,4,5-Tetrahydrodipicolinate + NADP+ + H2O <=> (2S,4S)-4-Hydroxy-2,3,4,5-tetrahydrodipicolinate + NADPH + H+ (R04199, EC 1.17.1.8). Catalysed by 4-hydroxy-tetrahydrodipicolinate reductase: dapB.
5. 2,3,4,5-Tetrahydrodipicolinate <=> N-Succinyl-2-L-amino-6-oxoheptanedioate. Succinyl-CoA + 2,3,4,5-Tetrahydrodipicolinate + H2O <=> CoA + N-Succinyl-2-L-amino-6-oxoheptanedioate (R04365, EC 2.3.1.117). Catalysed by 2,3,4,5-tetrahydropyridine-2,6-dicarboxylate N-succinyltransferase: dapD (OGR47_14230).
6. N-Succinyl-2-L-amino-6-oxoheptanedioate <=> N-Succinyl-LL-2,6-diaminoheptanedioate. N-Succinyl-LL-2,6-diaminoheptanedioate + 2-Oxoglutarate <=> N-Succinyl-2-L-amino-6-oxoheptanedioate + L-Glutamate (R04475, EC 2.6.1.17). Catalysed by acetylornithine/N-succinyldiaminopimelate aminotransferase: OGR47_00745.
7. N-Succinyl-LL-2,6-diaminoheptanedioate <=> LL-2,6-Diaminoheptanedioate. N-Succinyl-LL-2,6-diaminoheptanedioate + H2O <=> Succinate + LL-2,6-Diaminoheptanedioate (R02734, EC 3.5.1.18). Catalysed by succinyl-diaminopimelate desuccinylase: dapE (OGR47_14215).
8. LL-2,6-Diaminoheptanedioate <=> meso-2,6-Diaminoheptanedioate (R02735, EC 5.1.1.7). Catalysed by diaminopimelate epimerase: dapF (OGR47_04910).
9. meso-2,6-Diaminoheptanedioate <=> L-Lysine. meso-2,6-Diaminoheptanedioate <=> L-Lysine + CO2 (R00451, EC 4.1.1.20). Catalysed by diaminopimelate decarboxylase: lysA (OGR47_17910).

## Formaldehyde assimilation, serine pathway (module M00346, complete in this genome)
1. Glycine <=> L-Serine. 5,10-Methylenetetrahydrofolate + Glycine + H2O <=> Tetrahydrofolate + L-Serine (R00945, EC 2.1.2.1). Catalysed by glycine hydroxymethyltransferase: OGR47_12160, OGR47_16935.
2. L-Serine <=> Hydroxypyruvate. L-Serine + Glyoxylate <=> Hydroxypyruvate + Glycine (R00588, EC 2.6.1.45). Catalysed by alanine-glyoxylate transaminase / serine-glyoxylate transaminase / serine-pyruvate transaminase: OGR47_02485.
3. Hydroxypyruvate <=> D-Glycerate. D-Glycerate + NAD+ <=> Hydroxypyruvate + NADH + H+ (R01388, EC 1.1.1.26, 1.1.1.29). Catalysed by glyoxylate reductase: OGR47_00655; glycerate dehydrogenase: OGR47_02490.
4. D-Glycerate <=> 2-Phospho-D-glycerate. D-Glycerate + ATP <=> 2-Phospho-D-glycerate + ADP (R08572, EC 2.7.1.165). Catalysed by glycerate 2-kinase: OGR47_02525.
5. 2-Phospho-D-glycerate <=> Phosphoenolpyruvate. 2-Phospho-D-glycerate <=> Phosphoenolpyruvate + H2O (R00658, EC 4.2.1.11). Catalysed by enolase 1/2/3: eno (OGR47_14835), eno (OGR47_21095).
6. Phosphoenolpyruvate <=> Oxaloacetate. Orthophosphate + Oxaloacetate <=> H2O + Phosphoenolpyruvate + CO2 (R00345, EC 4.1.1.31). Catalysed by phosphoenolpyruvate carboxylase: ppc (OGR47_02055), OGR47_02515.
7. Oxaloacetate <=> (S)-Malate. (S)-Malate + NAD+ <=> Oxaloacetate + NADH + H+ (R00342, EC 1.1.1.37). Catalysed by malate dehydrogenase: mdh (OGR47_04590).
8. (S)-Malate <=> L-Malyl-CoA. ATP + (S)-Malate + CoA <=> ADP + Orthophosphate + L-Malyl-CoA (R01256, EC 6.2.1.9). Catalysed by malate-CoA ligase subunit alpha: sucD (OGR47_02510); malate-CoA ligase subunit beta: OGR47_02505.
9. L-Malyl-CoA <=> Glyoxylate. L-Malyl-CoA <=> Acetyl-CoA + Glyoxylate (R00473, EC 4.1.3.24). Catalysed by malyl-CoA/(S)-citramalyl-CoA lyase: OGR47_00410, OGR47_02520.
10. Glyoxylate <=> Glycine. Reaction R00588 (OGR47_02485), as in step 2 of module M00346.

## Leucine degradation, leucine => acetoacetate + acetyl-CoA (module M00036, complete in this genome)
1. L-Leucine <=> 4-Methyl-2-oxopentanoate. L-Leucine + 2-Oxoglutarate <=> 4-Methyl-2-oxopentanoate + L-Glutamate (R01090, EC 2.6.1.42). Catalysed by branched-chain amino acid aminotransferase: OGR47_06465, OGR47_09920.
2. 4-Methyl-2-oxopentanoate + Enzyme N6-(lipoyl)lysine => [Dihydrolipoyllysine-residue (2-methylpropanoyl)transferase] S-(3-methylbutanoyl)dihydrolipoyllysine. 4-Methyl-2-oxopentanoate + Thiamin diphosphate <=> 3-Methyl-1-hydroxybutyl-ThPP + CO2 (R07601, EC 1.2.4.4). Catalysed by 2-oxoisovalerate dehydrogenase E1 component subunit alpha: pdhA (OGR47_15675); 2-oxoisovalerate dehydrogenase E1 component subunit beta: OGR47_15680. Then: 3-Methyl-1-hydroxybutyl-ThPP + Enzyme N6-(lipoyl)lysine <=> [Dihydrolipoyllysine-residue (2-methylpropanoyl)transferase] S-(3-methylbutanoyl)dihydrolipoyllysine + Thiamin diphosphate (R07602, EC 1.2.4.4). Catalysed by 2-oxoisovalerate dehydrogenase E1 component subunit alpha: pdhA; 2-oxoisovalerate dehydrogenase E1 component subunit beta: OGR47_15680.
3. [Dihydrolipoyllysine-residue (2-methylpropanoyl)transferase] S-(3-methylbutanoyl)dihydrolipoyllysine <=> 3-Methylbutanoyl-CoA + Enzyme N6-(dihydrolipoyl)lysine. 3-Methylbutanoyl-CoA + Enzyme N6-(dihydrolipoyl)lysine <=> CoA + [Dihydrolipoyllysine-residue (2-methylpropanoyl)transferase] S-(3-methylbutanoyl)dihydrolipoyllysine (R04097, EC 2.3.1.168). Catalysed by 2-oxoisovalerate dehydrogenase E2 component (dihydrolipoyl transacylase): OGR47_15685.
4. Enzyme N6-(dihydrolipoyl)lysine <=> Enzyme N6-(lipoyl)lysine. Enzyme N6-(dihydrolipoyl)lysine + NAD+ <=> Enzyme N6-(lipoyl)lysine + NADH + H+ (R07618, EC 1.8.1.4). Catalysed by dihydrolipoyl dehydrogenase: lpdA (OGR47_05730), lpdA (OGR47_14750).
5. From the product of step 3: 3-Methylbutanoyl-CoA <=> 3-Methylcrotonyl-CoA. 3-Methylbutanoyl-CoA + FAD <=> 3-Methylcrotonyl-CoA + FADH2 (R04095, EC 1.3.8.4, 1.3.8.7). Catalysed by acyl-CoA dehydrogenase: OGR47_04475, OGR47_06450; isovaleryl-CoA dehydrogenase: OGR47_15630.
6. 3-Methylcrotonyl-CoA <=> 3-Methylglutaconyl-CoA. ATP + 3-Methylcrotonyl-CoA + HCO3- <=> ADP + Orthophosphate + 3-Methylglutaconyl-CoA (R04138, EC 6.4.1.4). Catalysed by 3-methylcrotonyl-CoA carboxylase alpha subunit: OGR47_15645; 3-methylcrotonyl-CoA carboxylase beta subunit: OGR47_15635.
7. 3-Methylglutaconyl-CoA <=> (S)-3-Hydroxy-3-methylglutaryl-CoA. (S)-3-Hydroxy-3-methylglutaryl-CoA <=> 3-Methylglutaconyl-CoA + H2O (R02085, EC 4.2.1.18). Catalysed by methylglutaconyl-CoA hydratase: OGR47_04460, OGR47_15640.
8. (S)-3-Hydroxy-3-methylglutaryl-CoA <=> Acetoacetate. (S)-3-Hydroxy-3-methylglutaryl-CoA <=> Acetyl-CoA + Acetoacetate (R01360, EC 4.1.3.4). Catalysed by hydroxymethylglutaryl-CoA lyase: OGR47_15650.

## PreQ1 biosynthesis, GTP => 7-Aminomethyl-7-deazaguanine (module M00988, complete in this genome)
1. GTP <=> Formamidopyrimidine nucleoside triphosphate. GTP + H2O <=> Formamidopyrimidine nucleoside triphosphate (R00428, EC 3.5.4.16). Catalysed by GTP cyclohydrolase IA: folE (OGR47_02195), folE (OGR47_09080).
2. Formamidopyrimidine nucleoside triphosphate <=> 2,5-Diaminopyrimidine nucleoside triphosphate. Formamidopyrimidine nucleoside triphosphate + H2O <=> 2,5-Diaminopyrimidine nucleoside triphosphate + Formate (R05046, EC 3.5.4.16). Catalysed by GTP cyclohydrolase IA: folE.
3. 2,5-Diaminopyrimidine nucleoside triphosphate <=> 2,5-Diamino-6-(5'-triphosphoryl-3',4'-trihydroxy-2'-oxopentyl)-amino-4-oxopyrimidine (R05048, EC 3.5.4.16). Catalysed by GTP cyclohydrolase IA: folE.
4. 2,5-Diamino-6-(5'-triphosphoryl-3',4'-trihydroxy-2'-oxopentyl)-amino-4-oxopyrimidine <=> 7,8-Dihydroneopterin 3'-triphosphate. 7,8-Dihydroneopterin 3'-triphosphate + H2O <=> 2,5-Diamino-6-(5'-triphosphoryl-3',4'-trihydroxy-2'-oxopentyl)-amino-4-oxopyrimidine (R04639, EC 3.5.4.16). Catalysed by GTP cyclohydrolase IA: folE.
5. 7,8-Dihydroneopterin 3'-triphosphate <=> 6-Carboxy-5,6,7,8-tetrahydropterin. 7,8-Dihydroneopterin 3'-triphosphate + H2O <=> 6-Carboxy-5,6,7,8-tetrahydropterin + Acetaldehyde + Triphosphate (R09959, EC 4.1.2.50). Catalysed by 6-pyruvoyltetrahydropterin/6-carboxytetrahydropterin synthase: OGR47_18350.
6. 6-Carboxy-5,6,7,8-tetrahydropterin <=> 7-Carboxy-7-carbaguanine. 6-Carboxy-5,6,7,8-tetrahydropterin <=> 7-Carboxy-7-carbaguanine + Ammonia (R10002, EC 4.3.99.3). Catalysed by 7-carboxy-7-deazaguanine synthase: queE (OGR47_18355).
7. 7-Carboxy-7-carbaguanine <=> 7-Cyano-7-carbaguanine. 2 ATP + Ammonia + 7-Carboxy-7-carbaguanine <=> 2 AMP + 2 Diphosphate + 7-Cyano-7-carbaguanine (R09978, EC 6.3.4.20). Catalysed by 7-cyano-7-deazaguanine synthase: queC (OGR47_14785).
8. 7-Cyano-7-carbaguanine <=> 7-Aminomethyl-7-carbaguanine. 7-Aminomethyl-7-carbaguanine + 2 NADP+ <=> 7-Cyano-7-carbaguanine + 2 NADPH + 2 H+ (R07605, EC 1.7.1.13). Catalysed by 7-cyano-7-deazaguanine reductase: queF (OGR47_14820).

## Shikimate pathway, phosphoenolpyruvate + erythrose-4P => chorismate (module M00022, complete in this genome)
1. Phosphoenolpyruvate + D-Erythrose 4-phosphate <=> 2-Dehydro-3-deoxy-D-arabino-heptonate 7-phosphate. Phosphoenolpyruvate + D-Erythrose 4-phosphate + H2O <=> 2-Dehydro-3-deoxy-D-arabino-heptonate 7-phosphate + Orthophosphate (R01826, EC 2.5.1.54). Catalysed by 3-deoxy-7-phosphoheptulonate synthase: OGR47_15075.
2. 2-Dehydro-3-deoxy-D-arabino-heptonate 7-phosphate <=> 3-Dehydroquinate. 2-Dehydro-3-deoxy-D-arabino-heptonate 7-phosphate <=> 3-Dehydroquinate + Orthophosphate (R03083, EC 4.2.3.4). Catalysed by shikimate kinase / 3-dehydroquinate synthase: aroB (OGR47_18110).
3. 3-Dehydroquinate <=> 3-Dehydroshikimate. 3-Dehydroquinate <=> 3-Dehydroshikimate + H2O (R03084, EC 4.2.1.10). Catalysed by 3-dehydroquinate dehydratase II: aroQ (OGR47_07580).
4. 3-Dehydroshikimate <=> Shikimate. Shikimate + NADP+ <=> 3-Dehydroshikimate + NADPH + H+ (R02413, EC 1.1.1.25). Catalysed by shikimate dehydrogenase: OGR47_16725.
5. Shikimate <=> Shikimate 3-phosphate. ATP + Shikimate <=> ADP + Shikimate 3-phosphate (R02412, EC 2.7.1.71). Catalysed by shikimate kinase / 3-dehydroquinate synthase: aroB.
6. Shikimate 3-phosphate <=> 5-O-(1-Carboxyvinyl)-3-phosphoshikimate. Phosphoenolpyruvate + Shikimate 3-phosphate <=> Orthophosphate + 5-O-(1-Carboxyvinyl)-3-phosphoshikimate (R03460, EC 2.5.1.19). Catalysed by 3-phosphoshikimate 1-carboxyvinyltransferase: aroA (OGR47_12910).
7. 5-O-(1-Carboxyvinyl)-3-phosphoshikimate <=> Chorismate. 5-O-(1-Carboxyvinyl)-3-phosphoshikimate <=> Chorismate + Orthophosphate (R01714, EC 4.2.3.5). Catalysed by chorismate synthase: aroC (OGR47_06130).

## Citrate cycle, first carbon oxidation, oxaloacetate => 2-oxoglutarate (module M00010, complete in this genome)
1. Oxaloacetate + Acetyl-CoA <=> Citrate. Citrate + CoA <=> Acetyl-CoA + H2O + Oxaloacetate (R00351, EC 2.3.3.1). Catalysed by citrate synthase: OGR47_11060.
2. Citrate <=> Isocitrate. Citrate <=> cis-Aconitate + H2O (R01325, EC 4.2.1.3). Catalysed by aconitate hydratase A / 2-methylisocitrate dehydratase: acnA (OGR47_00220). Then: Isocitrate <=> cis-Aconitate + H2O (R01900, EC 4.2.1.3). Catalysed by aconitate hydratase A / 2-methylisocitrate dehydratase: acnA. Alternatively: Citrate <=> Isocitrate (R01324, EC 4.2.1.3). Catalysed by aconitate hydratase A / 2-methylisocitrate dehydratase: acnA.
3. Isocitrate <=> 2-Oxoglutarate. Isocitrate + NADP+ <=> Oxalosuccinate + NADPH + H+ (R01899, EC 1.1.1.42). Catalysed by isocitrate dehydrogenase: OGR47_06995. Then: Oxalosuccinate <=> 2-Oxoglutarate + CO2 (R00268, EC 1.1.1.42). Catalysed by isocitrate dehydrogenase: OGR47_06995. Alternatively: Isocitrate + NADP+ <=> 2-Oxoglutarate + CO2 + NADPH + H+ (R00267, EC 1.1.1.42). Catalysed by isocitrate dehydrogenase: OGR47_06995.

## UDP-MurNAc biosynthesis, Fru-6P => UDP-MurNAc (module M00995, complete in this genome)
1. D-Fructose 6-phosphate <=> D-Glucosamine 6-phosphate. L-Glutamine + D-Fructose 6-phosphate <=> L-Glutamate + D-Glucosamine 6-phosphate (R00768, EC 2.6.1.16). Catalysed by glutamine---fructose-6-phosphate transaminase (isomerizing): glmS (OGR47_13305).
2. D-Glucosamine 6-phosphate <=> alpha-D-Glucosamine 1-phosphate. alpha-D-Glucosamine 1-phosphate <=> D-Glucosamine 6-phosphate (R02060, EC 5.4.2.10). Catalysed by phosphoglucosamine mutase: glmM (OGR47_08745).
